5C01 (sirno/niche_expansion_data): Other Amino Acid Metabolism
Organism: an organism or community that the file does not name
4 reactions and 7 genes.
The model file names no subsystems; reactions are grouped by the subsystem or pathway that their identifiers have in BiGG, VMH, KEGG or MetaCyc, so a group may be only a fragment of its pathway.

- Choline + NAD+ => Betaine aldehyde + H+ + NADH in the cytosol. Choline dehydrogenase (EC 1.1.1.1), encoded by SEED_fig_1060_9_peg_1559 or SEED_fig_1060_9_peg_2624 or SEED_fig_1060_9_peg_4723.
- D-Alanine + H2O + O2 => Hydrogen peroxide + Ammonium + Pyruvate in the cytosol. D amino acid oxidase (EC 1.4.3.3), encoded by SEED_fig_1060_9_peg_4019.
- L-Alanine + Reduced glutathione => Cys-Gly + 5 L Glutamyl L alanine in the cytosol. G glutamyltransferase (EC 2.3.2.2), encoded by SEED_fig_1060_9_peg_1621 or (SEED_fig_1060_9_peg_284 and SEED_fig_1060_9_peg_4343).
- H+ + Ammonium hydroxide <=> H2O + Ammonium in the cytosol. NH4OH dissociation, no gene assigned.